A KEGG organism pathway
Organism: Chlamydia trachomatis L2b/Ams3 (Prokaryotes > Bacteria > Chlamydiota > Chlamydia)
Genes are placed on KEGG's reference pathway by orthology. The organism may not use every step.
Only part of this genome's gene assignments is listed here.

[Genes]
L2BAMS3_00206: 6-phosphofructokinase 1 [K00850; EC 2.7.1.11]
L2BAMS3_00614: enolase [K01689; EC 4.2.1.11]
L2BAMS3_00111: chaperonin GroEL [K04077; EC 5.6.1.7]

The pathway described above: RNA degradation - Chlamydia trachomatis L2b/Ams3
KEGG pathway ctlm03018
Class: Genetic Information Processing > Folding, sorting and degradation
